De Novo Triacylglycerol Biosynthesis TG(10:0/19:0/i-19:0) (SMP0031849, PW032748)

Organism: Homo sapiens
Category: Metabolic

Summary
A triglyceride (TG, triacylglycerol, TAG, or triacylglyceride) is an ester derived from glycerol and three fatty acids. Triglycerides are the main constituents of body fat in humans and other animals, as well as vegetable fat. They are also present in the blood to enable the bidirectional transference of adipose fat and blood glucose from the liver, and are a major component of human skin oils. (Wikipedia) De novo biosynthesis of triglycerides is also known as the phosphatidic acid pathway, and it is mainly associated with the liver and adipose tissue. All membrane-localized enzymes are coloured dark green in the image. First, dihydroxyacetone phosphate (or glycerone phosphate) from glycolysis is used by the cytosolic enzyme glycerol-3-phosphate dehydrogenase [NAD(+)] to synthesize sn-glycerol 3-phosphate. Second, the mitochondrial outer membrane enzyme glycerol-3-phosphate acyltransferase esterifies an acyl-group to the sn-1 position of sn-glycerol 3-phosphate to form 1-acyl-sn-glycerol 3-phosphate (lysophosphatidic acid or LPA). The next three steps are localized to the endoplasmic reticulum membrane. The enzyme 1-acyl-sn-glycerol-3-phosphate acyltransferase converts LPA into phosphatidic acid (1,2-diacyl-sn-glycerol 3-phosphate) by esterifying an acyl-group to the sn-2 position of the glycerol backbone. Next, magnesium-dependent phosphatidate phosphatase catalyzes the conversion of phosphatidic acid into diacylglycerol. Last, the enzyme diacylglycerol O-acyltransferase synthesizes triacylglycerol from diacylglycerol and a fatty acyl-CoA.

Reactions
1. NADH + Dihydroxyacetone phosphate + Hydrogen Ion => NAD + Glycerol 3-phosphate; enzyme: Glycerol-3-phosphate dehydrogenase [NAD(+)], cytoplasmic (GPD1)
2. Decanoyl-CoA + Glycerol 3-phosphate => Coenzyme A + LPA(10:0/0:0); enzyme: Glycerol-3-phosphate acyltransferase 1, mitochondrial (GPAM)
3. Nonadecanoyl-CoA + LPA(10:0/0:0) => Coenzyme A + PA(10:0/19:0); enzyme: 1-acyl-sn-glycerol-3-phosphate acyltransferase alpha (AGPAT1)
4. Water + PA(10:0/19:0) => Phosphate + DG(10:0/19:0/0:0); enzyme: Phosphatidate phosphatase LPIN1 (LPIN1)
5. Isononadecanoyl-CoA + DG(10:0/19:0/0:0) => Coenzyme A + TG(10:0/19:0/i-19:0); enzyme: Diacylglycerol O-acyltransferase 1 (DGAT1)

Linked pathways
Glycolysis via Dihydroxyacetone phosphate

Proteins
Glycerol-3-phosphate acyltransferase 1, mitochondrial (GPAM, Q9HCL2); Glycerol-3-phosphate dehydrogenase [NAD(+)], cytoplasmic (GPD1, P21695); 1-acyl-sn-glycerol-3-phosphate acyltransferase alpha (AGPAT1, Q99943); Diacylglycerol O-acyltransferase 1 (DGAT1, O75907); Phosphatidate phosphatase LPIN1 (LPIN1, Q14693)

Metabolites
Coenzyme A; DG(10:0/19:0/0:0); Decanoyl-CoA; Dihydroxyacetone phosphate; Glycerol 3-phosphate; Hydrogen Ion; Isononadecanoyl-CoA; LPA(10:0/0:0); NAD; NADH; Nonadecanoyl-CoA; PA(10:0/19:0); Phosphate; TG(10:0/19:0/i-19:0); Water

References
PMID 18238778, PMID 21873652, PMID 16214399, PMID 8944226, PMID 24549054, PMID 7772607, PMID 14702039, PMID 17974005